A KEGG organism pathway
Organism: Labrenzia sp. THAF35 (Prokaryotes > Bacteria > Alphaproteobacteria > Labrenzia) (part 1 of 3)
Genes are placed on KEGG's reference pathway by orthology. The organism may not use every step.

## Reaction sequence 1
Step 1: D-Fructose 6-phosphate + D-Glyceraldehyde 3-phosphate <=> D-Erythrose 4-phosphate + D-Xylulose 5-phosphate (R01067, EC 2.2.1.1). Catalysed by transketolase: tktA1 (FIU93_10430), tktA2 (FIU93_29510).
Step 2: D-Erythrose 4-phosphate + D-Fructose 6-phosphate <=> Sedoheptulose 7-phosphate + D-Glyceraldehyde 3-phosphate. Sedoheptulose 7-phosphate + D-Glyceraldehyde 3-phosphate <=> D-Erythrose 4-phosphate + D-Fructose 6-phosphate (R08575, EC 2.2.1.2). Catalysed by transaldolase: tal1 (FIU93_03380), tal2 (FIU93_09310).
Step 3: Sedoheptulose 7-phosphate + D-Glyceraldehyde 3-phosphate <=> D-Ribose 5-phosphate + D-Xylulose 5-phosphate (R01641, EC 2.2.1.1). Catalysed by transketolase: tktA1, tktA2.
Step 4: D-Xylulose 5-phosphate <=> D-Ribulose 5-phosphate. D-Ribulose 5-phosphate <=> D-Xylulose 5-phosphate (R01529, EC 5.1.3.1). Catalysed by ribulose-phosphate 3-epimerase: rpe (FIU93_16850).
Step 5: D-Ribulose 5-phosphate <=> D-Ribose 5-phosphate. D-Ribose 5-phosphate <=> D-Ribulose 5-phosphate (R01056, EC 5.3.1.6). Catalysed by ribose 5-phosphate isomerase A: rpiA (FIU93_24240).

## Reaction sequence 2
Step 1: Nitrate <=> Nitrite. Nitrite + Acceptor + H2O <=> Nitrate + Reduced acceptor (R00798, EC 1.7.99.-). Catalysed by assimilatory nitrate reductase catalytic subunit: nasA (FIU93_18230); nitrate reductase (cytochrome): napA (FIU93_18020); nitrate reductase (cytochrome), electron transfer subunit: napB (FIU93_18015).
Alternative to step 1: Nitrate => Nitrite. 2 Ferrocytochrome + Nitrate <=> 2 Ferricytochrome + Nitrite + H2O (R03071, EC 1.9.6.1). Catalysed by nitrate reductase (cytochrome): napA.
Step 2: Nitrite <=> Nitric oxide. Nitric oxide + H2O + Ferricytochrome c <=> Nitrite + Ferrocytochrome c + H+ (R00783, EC 1.7.2.1). Catalysed by nitrite reductase (NO-forming) / hydroxylamine reductase: nirS1 (FIU93_29275). Alternatively: Nitric oxide + H2O + Oxidized azurin <=> Nitrite + Reduced azurin + H+ (R00785, EC 1.7.2.1). Catalysed by nitrite reductase (NO-forming) / hydroxylamine reductase: nirS1.
Step 3: Nitric oxide <=> Nitrous oxide. 2 Nitric oxide + 2 Ferrocytochrome c + 2 H+ <=> Nitrous oxide + 2 Ferricytochrome c + H2O (R00294, EC 1.7.2.5). Catalysed by nitric oxide reductase subunit C: norC (FIU93_29270); nitric oxide reductase subunit B: norB (FIU93_29265).
Step 4: Nitrous oxide <=> Nitrogen. Nitrogen + 2 Ferricytochrome c + H2O <=> Nitrous oxide + 2 Ferrocytochrome c + 2 H+ (R02804, EC 1.7.2.4). Catalysed by nitrous-oxide reductase: nosZ (FIU93_29360).

## Reaction sequence 3
Step 1: Nitrate <=> Nitrite. Reaction R00798 (nasA, napA, napB), as in step 1 of reaction sequence 2.
Step 2: Nitrite <=> Ammonia. Ammonia + 3 NAD+ + 2 H2O <=> Nitrite + 3 NADH + 3 H+ (R00787, EC 1.7.1.4). Catalysed by nitrite reductase [NAD(P)H] small subunit: nasE2 (FIU93_18210); nitrite reductase [NAD(P)H] large subunit: nasD (FIU93_18205). Alternatively: Ammonia + 3 NADP+ + 2 H2O <=> Nitrite + 3 NADPH + 3 H+ (R00789, EC 1.7.1.4). Catalysed by nitrite reductase [NAD(P)H] small subunit: nasE2; nitrite reductase [NAD(P)H] large subunit: nasD.

## Reaction sequence 4
Step 1: Phthalate <=> cis-4,5-Dihydroxycyclohexa-1(6),2-diene-1,2-dicarboxylate. Phthalate + Oxygen + NADH + H+ <=> cis-4,5-Dihydroxycyclohexa-1(6),2-diene-1,2-dicarboxylate + NAD+ (R03630, EC 1.14.12.7). Catalysed by phthalate 4,5-dioxygenase: pht1 (FIU93_07195); phthalate 4,5-dioxygenase reductase component: ophA1 (FIU93_07205).
Step 2: cis-4,5-Dihydroxycyclohexa-1(6),2-diene-1,2-dicarboxylate <=> 4,5-Dihydroxyphthalate. cis-4,5-Dihydroxycyclohexa-1(6),2-diene-1,2-dicarboxylate + NAD+ <=> 4,5-Dihydroxyphthalate + NADH + H+ (R05275, EC 1.3.1.64). Catalysed by phthalate 4,5-cis-dihydrodiol dehydrogenase: pht2 (FIU93_07210).
Step 3: 4,5-Dihydroxyphthalate <=> 3,4-Dihydroxybenzoate. 4,5-Dihydroxyphthalate <=> 3,4-Dihydroxybenzoate + CO2 (R01635, EC 4.1.1.55). Catalysed by 4,5-dihydroxyphthalate decarboxylase: pht3 (FIU93_07215).

## Reaction sequence 5
Step 1: (S)-Malate <=> Pyruvate + CO2. (S)-Malate + NADP+ <=> Pyruvate + CO2 + NADPH + H+ (R00216, EC 1.1.1.40). Catalysed by malate dehydrogenase (oxaloacetate-decarboxylating)(NADP+): dme (FIU93_00400), tme (FIU93_05810).
Step 2: Pyruvate <=> Phosphoenolpyruvate. ATP + Pyruvate + Orthophosphate <=> AMP + Phosphoenolpyruvate + Diphosphate (R00206, EC 2.7.9.1). Catalysed by pyruvate, orthophosphate dikinase: ppdK (FIU93_17615).

## Reaction sequence 6 (genes listed for only part of it)
Step 1: Acetyl-CoA <=> Acetoacetyl-CoA. 2 Acetyl-CoA <=> CoA + Acetoacetyl-CoA (R00238, EC 2.3.1.9). Catalysed by acetyl-CoA C-acetyltransferase: pcaF1 (FIU93_01705), thlA1 (FIU93_05105), phbA (FIU93_06615), bktB (FIU93_14180), fadA (FIU93_27950), thlA2 (FIU93_29195).
Step 2: Acetoacetyl-CoA <=> (R)-3-Hydroxybutanoyl-CoA. (R)-3-Hydroxybutanoyl-CoA + NADP+ <=> Acetoacetyl-CoA + NADPH + H+ (R01977, EC 1.1.1.36). Catalysed by acetoacetyl-CoA reductase: phbB (FIU93_06610).
Step 3: (R)-3-Hydroxybutanoyl-CoA <=> Crotonoyl-CoA. (R)-3-Hydroxybutanoyl-CoA <=> Crotonoyl-CoA + H2O (R03027, EC 4.2.1.55). Catalysed by 3-hydroxybutyryl-CoA dehydratase: phaJ1 (FIU93_00895), phaJ3 (FIU93_11245).
Step 4: Crotonoyl-CoA <=> (2S)-Ethylmalonyl-CoA. (2S)-Ethylmalonyl-CoA + NADP+ <=> Crotonoyl-CoA + CO2 + NADPH + H+ (R09291, EC 1.3.1.85). Catalysed by crotonyl-CoA carboxylase/reductase: ccrA1 (FIU93_08395).
Step 5: (2S)-Ethylmalonyl-CoA <=> (2R)-Ethylmalonyl-CoA (R09979, EC 5.1.99.1). Catalysed by methylmalonyl-CoA/ethylmalonyl-CoA epimerase: FIU93_19410.
Step 6: (2R)-Ethylmalonyl-CoA <=> (2S)-Methylsuccinyl-CoA (R09292, EC 5.4.99.63). Catalysed by ethylmalonyl-CoA mutase: scpA1 (FIU93_08400).
Step 7: (2S)-Methylsuccinyl-CoA <=> 2-Methylfumaryl-CoA. (2S)-Methylsuccinyl-CoA + Electron-transferring flavoprotein <=> 2-Methylfumaryl-CoA + Reduced electron-transferring flavoprotein (R09293, EC 1.3.8.12). Catalysed by (2S)-methylsuccinyl-CoA dehydrogenase: mmgC1 (FIU93_08975).
Step 8: 2-Methylfumaryl-CoA <=> L-erythro-3-Methylmalyl-CoA. L-erythro-3-Methylmalyl-CoA <=> 2-Methylfumaryl-CoA + H2O (R05076, EC 4.2.1.148). Catalysed by 2-methylfumaryl-CoA hydratase: FIU93_08255.
Step 9: L-erythro-3-Methylmalyl-CoA <=> Propanoyl-CoA + Glyoxylate. Propanoyl-CoA + Glyoxylate <=> L-erythro-3-Methylmalyl-CoA (R00934, EC 4.1.3.24). Catalysed by malyl-CoA/(S)-citramalyl-CoA lyase: mcl2 (FIU93_20440).
Step 10: Glyoxylate <=> L-Malyl-CoA. L-Malyl-CoA <=> Acetyl-CoA + Glyoxylate (R00473, EC 4.1.3.24). Catalysed by malyl-CoA/(S)-citramalyl-CoA lyase: mcl2.
Step 11: L-Malyl-CoA <=> (S)-Malate. Reaction R10612. No gene is listed for this step.
Step 12: From the product of step 9: Propanoyl-CoA <=> (S)-Methylmalonyl-CoA. ATP + Propanoyl-CoA + HCO3- <=> ADP + Orthophosphate + (S)-Methylmalonyl-CoA (R01859, EC 6.4.1.3). Catalysed by propionyl-CoA carboxylase alpha subunit: accA3 (FIU93_18705); propionyl-CoA carboxylase beta subunit: accD2 (FIU93_18685).
Step 13: (S)-Methylmalonyl-CoA <=> (R)-Methylmalonyl-CoA. (R)-Methylmalonyl-CoA <=> (S)-Methylmalonyl-CoA (R02765, EC 5.1.99.1). Catalysed by methylmalonyl-CoA/ethylmalonyl-CoA epimerase: FIU93_19410.
Step 14: (R)-Methylmalonyl-CoA <=> Succinyl-CoA (R00833, EC 5.4.99.2). Catalysed by methylmalonyl-CoA mutase: mutA (FIU93_17230), mutB (FIU93_17235).

## Reaction sequence 7 (genes listed for only part of it)
Step 1: Acetyl-CoA <=> Malonyl-CoA. ATP + Acetyl-CoA + HCO3- <=> ADP + Orthophosphate + Malonyl-CoA (R00742, EC 6.4.1.2). Catalysed by acetyl-CoA carboxylase, biotin carboxylase subunit: accC (FIU93_19140); acetyl-CoA carboxylase carboxyl transferase subunit alpha: accA1 (FIU93_08220); acetyl-CoA carboxylase carboxyl transferase subunit beta: accD1 (FIU93_05775); acetyl-CoA carboxylase biotin carboxyl carrier protein: accB (FIU93_19145).
Step 2: Malonyl-CoA <=> 3-Oxopropanoate. Reaction R00740. No gene is listed for this step.
Step 3: 3-Oxopropanoate <=> 3-Hydroxypropanoate. Reaction R09289. No gene is listed for this step.
Step 4: 3-Hydroxypropanoate <=> 3-Hydroxypropionyl-CoA. Reaction R09286. No gene is listed for this step.
Step 5: 3-Hydroxypropionyl-CoA <=> Propenoyl-CoA. 3-Hydroxypropionyl-CoA <=> Propenoyl-CoA + H2O (R03045, EC 4.2.1.17). Catalysed by enoyl-CoA hydratase: echA1 (FIU93_04080); 3-hydroxyacyl-CoA dehydrogenase / enoyl-CoA hydratase / 3-hydroxybutyryl-CoA epimerase: fadJ2 (FIU93_27960).
Step 6: Propenoyl-CoA <=> Propanoyl-CoA. Propanoyl-CoA + NADP+ <=> Propenoyl-CoA + NADPH + H+ (R00919, EC 1.3.1.-). Catalysed by acrylyl-CoA reductase (NADPH): acuI (FIU93_06695).
Step 7: Propanoyl-CoA <=> (S)-Methylmalonyl-CoA. Reaction R01859 (accA3, accD2), as in step 12 of reaction sequence 6.
Step 8: (S)-Methylmalonyl-CoA <=> (R)-Methylmalonyl-CoA. Reaction R02765 (FIU93_19410), as in step 13 of reaction sequence 6.
Step 9: (R)-Methylmalonyl-CoA <=> Succinyl-CoA. Reaction R00833 (mutA, mutB), as in step 14 of reaction sequence 6.
Step 10: Succinyl-CoA <=> Succinate. Reaction R00406. No gene is listed for this step.
Step 11: Succinate <=> Fumarate. Quinone + Succinate <=> Hydroquinone + Fumarate (R02164, EC 1.3.5.1). Catalysed by succinate dehydrogenase flavoprotein subunit: sdhA (FIU93_03560); succinate dehydrogenase iron-sulfur subunit: sdhB (FIU93_03550); succinate dehydrogenase cytochrome b subunit: sdhC (FIU93_03570); succinate dehydrogenase membrane anchor subunit: FIU93_03565.
Step 12: Fumarate <=> (S)-Malate. (S)-Malate <=> Fumarate + H2O (R01082, EC 4.2.1.2). Catalysed by fumarate hydratase, class I: fumA (FIU93_22300); fumarate hydratase, class II: fumC (FIU93_19620).
Step 13: (S)-Malate <=> L-Malyl-CoA. Reaction R00406. No gene is listed for this step.
Step 14: L-Malyl-CoA <=> Acetyl-CoA + Glyoxylate. Reaction R00473 (mcl2), as in step 10 of reaction sequence 6.
Step 15: From the product of step 6: Propanoyl-CoA <=> L-erythro-3-Methylmalyl-CoA. Reaction R00934 (mcl2), as in step 9 of reaction sequence 6.
Step 16: L-erythro-3-Methylmalyl-CoA <=> 2-Methylfumaryl-CoA. Reaction R05076 (FIU93_08255), as in step 8 of reaction sequence 6.
Step 17: 2-Methylfumaryl-CoA <=> 3-Methylfumaryl-CoA. Reaction R09283. No gene is listed for this step.
Step 18: 3-Methylfumaryl-CoA <=> (3S)-Citramalyl-CoA. 3-Methylfumaryl-CoA + H2O <=> (3S)-Citramalyl-CoA (R09282, EC 4.2.1.153). Catalysed by 3-methylfumaryl-CoA hydratase: FIU93_16065.
Step 19: (3S)-Citramalyl-CoA <=> Acetyl-CoA + Pyruvate (R00237, EC 4.1.3.25). Catalysed by malyl-CoA/(S)-citramalyl-CoA lyase: mcl2.

## Reaction sequence 8 (genes listed for only part of it)
Step 1: CO2 + D-Ribulose 1,5-bisphosphate <=> 3-Phospho-D-glycerate. Reaction R00024. No gene is listed for this step.
Step 2: 3-Phospho-D-glycerate <=> 3-Phospho-D-glyceroyl phosphate. ATP + 3-Phospho-D-glycerate <=> ADP + 3-Phospho-D-glyceroyl phosphate (R01512, EC 2.7.2.3). Catalysed by phosphoglycerate kinase: pgk (FIU93_10405).
Step 3: 3-Phospho-D-glyceroyl phosphate <=> D-Glyceraldehyde 3-phosphate. D-Glyceraldehyde 3-phosphate + Orthophosphate + NAD+ <=> 3-Phospho-D-glyceroyl phosphate + NADH + H+ (R01061, EC 1.2.1.12). Catalysed by glyceraldehyde 3-phosphate dehydrogenase (phosphorylating): gapB (FIU93_01305), gap1 (FIU93_10425), gap2 (FIU93_13300).
Step 4: D-Glyceraldehyde 3-phosphate <=> Glycerone phosphate (R01015, EC 5.3.1.1). Catalysed by triosephosphate isomerase (TIM): tpiA1 (FIU93_19920).
Step 5: D-Glyceraldehyde 3-phosphate + Glycerone phosphate <=> D-Fructose 1,6-bisphosphate. D-Fructose 1,6-bisphosphate <=> Glycerone phosphate + D-Glyceraldehyde 3-phosphate (R01068, EC 4.1.2.13). Catalysed by fructose-bisphosphate aldolase, class II: fda1 (FIU93_10395), fda2 (FIU93_29535).
Step 6: D-Fructose 1,6-bisphosphate <=> D-Fructose 6-phosphate. D-Fructose 1,6-bisphosphate + H2O <=> D-Fructose 6-phosphate + Orthophosphate (R00762, EC 3.1.3.11). Catalysed by fructose-1,6-bisphosphatase I: fbp2 (FIU93_29530); fructose-1,6-bisphosphatase II / sedoheptulose-1,7-bisphosphatase: glpX (FIU93_22080).
Step 7: D-Fructose 6-phosphate + D-Glyceraldehyde 3-phosphate <=> D-Erythrose 4-phosphate + D-Xylulose 5-phosphate. Reaction R01067 (tktA1, tktA2), as in step 1 of reaction sequence 1.
Step 8: D-Erythrose 4-phosphate + Glycerone phosphate <=> Sedoheptulose 1,7-bisphosphate. Sedoheptulose 1,7-bisphosphate <=> Glycerone phosphate + D-Erythrose 4-phosphate (R01829, EC 4.1.2.13). Catalysed by fructose-bisphosphate aldolase, class II: fda1, fda2.
Step 9: From the product of step 7: D-Erythrose 4-phosphate + D-Fructose 6-phosphate <=> Sedoheptulose 7-phosphate + D-Glyceraldehyde 3-phosphate. Reaction R08575 (tal1, tal2), as in step 2 of reaction sequence 1.
Step 10: From the product of step 8: Sedoheptulose 1,7-bisphosphate <=> Sedoheptulose 7-phosphate. Sedoheptulose 1,7-bisphosphate + H2O <=> Sedoheptulose 7-phosphate + Orthophosphate (R01845, EC 3.1.3.11, 3.1.3.37). Catalysed by fructose-1,6-bisphosphatase II / sedoheptulose-1,7-bisphosphatase: glpX.
Step 11: Sedoheptulose 7-phosphate + D-Glyceraldehyde 3-phosphate <=> D-Ribose 5-phosphate + D-Xylulose 5-phosphate. Reaction R01641 (tktA1, tktA2), as in step 3 of reaction sequence 1.
Step 12: D-Ribose 5-phosphate <=> D-Ribulose 5-phosphate. Reaction R01056 (rpiA), as in step 5 of reaction sequence 1.
Step 13: From the product of step 11: D-Xylulose 5-phosphate <=> D-Ribulose 5-phosphate. Reaction R01529 (rpe), as in step 4 of reaction sequence 1.
Step 14: D-Ribulose 5-phosphate <=> D-Ribulose 1,5-bisphosphate. Reaction R01523. No gene is listed for this step.

## Reaction sequence 9 (genes listed for only part of it)
Step 1: beta-D-Glucose 6-phosphate <=> D-Glucono-1,5-lactone 6-phosphate. beta-D-Glucose 6-phosphate + NADP+ <=> D-Glucono-1,5-lactone 6-phosphate + NADPH + H+ (R02736, EC 1.1.1.363, 1.1.1.49). Catalysed by glucose-6-phosphate 1-dehydrogenase: zwf (FIU93_15470). Alternatively: beta-D-Glucose 6-phosphate + NAD+ <=> D-Glucono-1,5-lactone 6-phosphate + NADH + H+ (R10907, EC 1.1.1.363). Catalysed by glucose-6-phosphate 1-dehydrogenase: zwf.
Step 2: D-Glucono-1,5-lactone 6-phosphate <=> 6-Phospho-D-gluconate. Reaction R02035. No gene is listed for this step.
Step 3: 6-Phospho-D-gluconate <=> D-Ribulose 5-phosphate. 6-Phospho-D-gluconate + NADP+ <=> D-Ribulose 5-phosphate + CO2 + NADPH + H+ (R01528, EC 1.1.1.44). Catalysed by 6-phosphogluconate dehydrogenase: gntZ (FIU93_10865). Alternatively: 6-Phospho-D-gluconate + NAD+ <=> D-Ribulose 5-phosphate + CO2 + NADH + H+ (R10221, EC 1.1.1.343). Catalysed by 6-phosphogluconate dehydrogenase: gntZ.
Step 4: D-Ribulose 5-phosphate <=> D-Xylulose 5-phosphate. Reaction R01529 (rpe), as in step 4 of reaction sequence 1.
Step 5: From the product of step 3: D-Ribulose 5-phosphate <=> D-Ribose 5-phosphate. Reaction R01056 (rpiA), as in step 5 of reaction sequence 1.
Step 6: D-Ribose 5-phosphate + D-Xylulose 5-phosphate <=> Sedoheptulose 7-phosphate + D-Glyceraldehyde 3-phosphate. Reaction R01641 (tktA1, tktA2), as in step 3 of reaction sequence 1.
Step 7: Sedoheptulose 7-phosphate + D-Glyceraldehyde 3-phosphate <=> D-Erythrose 4-phosphate + D-Fructose 6-phosphate. Reaction R08575 (tal1, tal2), as in step 2 of reaction sequence 1.
Step 8: D-Erythrose 4-phosphate + D-Xylulose 5-phosphate <=> D-Fructose 6-phosphate + D-Glyceraldehyde 3-phosphate. Reaction R01067 (tktA1, tktA2), as in step 1 of reaction sequence 1.
Step 9: D-Fructose 6-phosphate <=> alpha-D-Glucose 6-phosphate. alpha-D-Glucose 6-phosphate <=> D-Fructose 6-phosphate (R13199, EC 5.3.1.9). Catalysed by glucose-6-phosphate isomerase: pgi (FIU93_15435).
Step 10: alpha-D-Glucose 6-phosphate <=> beta-D-Glucose 6-phosphate (R02739, EC 5.3.1.9). Catalysed by glucose-6-phosphate isomerase: pgi.

## Reaction sequence 10 (genes listed for only part of it)
Step 1: Acetyl-CoA <=> Pyruvate. Reaction R01196 or R10866. No gene is listed for this step.
Step 2: Pyruvate <=> Phosphoenolpyruvate. Reaction R00206 (ppdK), as in step 2 of reaction sequence 5.
Step 3: Phosphoenolpyruvate <=> Oxaloacetate. Reaction R00345. No gene is listed for this step.
Alternative to steps 2-3: Pyruvate <=> Oxaloacetate. ATP + Pyruvate + HCO3- <=> ADP + Orthophosphate + Oxaloacetate (R00344, EC 6.4.1.1). Catalysed by pyruvate carboxylase: cfiB (FIU93_07310).
Step 4: Oxaloacetate <=> (S)-Malate. (S)-Malate + NAD+ <=> Oxaloacetate + NADH + H+ (R00342, EC 1.1.1.37). Catalysed by malate dehydrogenase: mdh1 (FIU93_03470).
Step 5: (S)-Malate <=> Fumarate. Reaction R01082 (fumA, fumC), as in step 12 of reaction sequence 7.
Step 6: Fumarate <=> Succinate. Reaction R02164 (sdhA, sdhB, sdhC, FIU93_03565), as in step 11 of reaction sequence 7.
Step 7: Succinate <=> Succinyl-CoA. ATP + Succinate + CoA <=> ADP + Orthophosphate + Succinyl-CoA (R00405, EC 6.2.1.5). Catalysed by succinyl-CoA synthetase alpha subunit: sucD (FIU93_03455); succinyl-CoA synthetase beta subunit: sucC (FIU93_03465).
Step 8: Succinyl-CoA <=> 2-Oxoglutarate. Reaction R01197. No gene is listed for this step.
Step 9: 2-Oxoglutarate <=> Isocitrate. Isocitrate + NADP+ <=> 2-Oxoglutarate + CO2 + NADPH + H+ (R00267, EC 1.1.1.42). Catalysed by isocitrate dehydrogenase: icd1 (FIU93_16445), icd2 (FIU93_16520).
Step 10: Isocitrate <=> cis-Aconitate. Isocitrate <=> cis-Aconitate + H2O (R01900, EC 4.2.1.3). Catalysed by aconitate hydratase 2 / 2-methylisocitrate dehydratase: acnB (FIU93_07925); aconitate hydratase A / 2-methylisocitrate dehydratase: acnA (FIU93_07920).
Step 11: cis-Aconitate <=> Citrate. Citrate <=> cis-Aconitate + H2O (R01325, EC 4.2.1.3). Catalysed by aconitate hydratase 2 / 2-methylisocitrate dehydratase: acnB; aconitate hydratase A / 2-methylisocitrate dehydratase: acnA.
Step 12: Citrate <=> (3S)-Citryl-CoA. Reaction R01322. No gene is listed for this step.
Step 13: (3S)-Citryl-CoA <=> Oxaloacetate + Acetyl-CoA. Reaction R00354. No gene is listed for this step.

## Reaction sequence 11
Step 1: Phenylacetic acid <=> Phenylacetyl-CoA. ATP + Phenylacetic acid + CoA <=> AMP + Diphosphate + Phenylacetyl-CoA (R02539, EC 6.2.1.30). Catalysed by phenylacetate-CoA ligase: paaK (FIU93_20705).
Step 2: Phenylacetyl-CoA <=> 2-(1,2-Epoxy-1,2-dihydrophenyl)acetyl-CoA. Phenylacetyl-CoA + Oxygen + NADPH + H+ <=> 2-(1,2-Epoxy-1,2-dihydrophenyl)acetyl-CoA + H2O + NADP+ (R09838, EC 1.14.13.149). Catalysed by ring-1,2-phenylacetyl-CoA epoxidase subunit PaaA: paaA (FIU93_20740); ring-1,2-phenylacetyl-CoA epoxidase subunit PaaB: paaB (FIU93_20730); ring-1,2-phenylacetyl-CoA epoxidase subunit PaaC: paaC (FIU93_20725); ring-1,2-phenylacetyl-CoA epoxidase subunit PaaD: paaD (FIU93_20720); ring-1,2-phenylacetyl-CoA epoxidase subunit PaaE: paaE (FIU93_20715).
Step 3: 2-(1,2-Epoxy-1,2-dihydrophenyl)acetyl-CoA <=> 2-Oxepin-2(3H)-ylideneacetyl-CoA (R09837, EC 5.3.3.18). Catalysed by 2-(1,2-epoxy-1,2-dihydrophenyl)acetyl-CoA isomerase: echA3 (FIU93_11230), paaG1 (FIU93_20695).
Step 4: 2-Oxepin-2(3H)-ylideneacetyl-CoA <=> 3-Oxo-5,6-dehydrosuberyl-CoA semialdehyde. 2-Oxepin-2(3H)-ylideneacetyl-CoA + H2O <=> 3-Oxo-5,6-dehydrosuberyl-CoA semialdehyde (R09836, EC 3.3.2.12). Catalysed by oxepin-CoA hydrolase / 3-oxo-5,6-dehydrosuberyl-CoA semialdehyde dehydrogenase: paaZ2 (FIU93_20710).
Step 5: 3-Oxo-5,6-dehydrosuberyl-CoA semialdehyde <=> 3-Oxo-5,6-dehydrosuberyl-CoA. 3-Oxo-5,6-dehydrosuberyl-CoA semialdehyde + NADP+ + H2O <=> 3-Oxo-5,6-dehydrosuberyl-CoA + NADPH + H+ (R09820, EC 1.2.1.91). Catalysed by oxepin-CoA hydrolase / 3-oxo-5,6-dehydrosuberyl-CoA semialdehyde dehydrogenase: paaZ2.
Step 6: 3-Oxo-5,6-dehydrosuberyl-CoA <=> 5-Carboxy-2-pentenoyl-CoA. 3-Oxo-5,6-dehydrosuberyl-CoA + CoA <=> 5-Carboxy-2-pentenoyl-CoA + Acetyl-CoA (R09839, EC 2.3.1.223). Catalysed by 2-(1,2-epoxy-1,2-dihydrophenyl)acetyl-CoA isomerase: echA3, paaG1.
Step 7: 5-Carboxy-2-pentenoyl-CoA <=> (3S)-3-Hydroxyadipyl-CoA. 5-Carboxy-2-pentenoyl-CoA + H2O <=> (3S)-3-Hydroxyadipyl-CoA (R06942, EC 4.2.1.17). Catalysed by enoyl-CoA hydratase: echA1; 3-hydroxyacyl-CoA dehydrogenase / enoyl-CoA hydratase / 3-hydroxybutyryl-CoA epimerase: fadJ2.
Step 8: (3S)-3-Hydroxyadipyl-CoA <=> 3-Oxoadipyl-CoA. (3S)-3-Hydroxyadipyl-CoA + NAD+ <=> 3-Oxoadipyl-CoA + NADH + H+ (R06941, EC 1.1.1.157, 1.1.1.35). Catalysed by 3-hydroxybutyryl-CoA dehydrogenase: mmgB1 (FIU93_06220), mmgB2 (FIU93_07050), mmgB3 (FIU93_14190); 3-hydroxyacyl-CoA dehydrogenase / enoyl-CoA hydratase / 3-hydroxybutyryl-CoA epimerase: fadJ2.
Step 9: 3-Oxoadipyl-CoA <=> Succinyl-CoA. Succinyl-CoA + Acetyl-CoA <=> CoA + 3-Oxoadipyl-CoA (R00829, EC 2.3.1.174). Catalysed by 3-oxoadipyl-CoA thiolase: paaJ1 (FIU93_01990), pcaF2 (FIU93_06995), paaJ2 (FIU93_24005), pcaF3 (FIU93_30990).

## Reaction sequence 12 (genes listed for only part of it)
Step 1: Glycine <=> L-Serine. 5,10-Methylenetetrahydrofolate + Glycine + H2O <=> Tetrahydrofolate + L-Serine (R00945, EC 2.1.2.1). Catalysed by glycine hydroxymethyltransferase: glyA1 (FIU93_24695), glyA2 (FIU93_27795).
Step 2: L-Serine <=> Hydroxypyruvate. L-Serine + Glyoxylate <=> Hydroxypyruvate + Glycine (R00588, EC 2.6.1.45). Catalysed by alanine-glyoxylate transaminase / serine-glyoxylate transaminase / serine-pyruvate transaminase: FIU93_04565.
Step 3: Hydroxypyruvate <=> D-Glycerate. D-Glycerate + NAD+ <=> Hydroxypyruvate + NADH + H+ (R01388, EC 1.1.1.26, 1.1.1.81). Catalysed by glyoxylate reductase: FIU93_05865; glyoxylate/hydroxypyruvate reductase: ghrA (FIU93_10875).
Step 4: D-Glycerate <=> 2-Phospho-D-glycerate. D-Glycerate + ATP <=> 2-Phospho-D-glycerate + ADP (R08572, EC 2.7.1.165). Catalysed by glycerate 2-kinase: ttuD1 (FIU93_08895), ttuD2 (FIU93_11255), ttuD3 (FIU93_13950).
Step 5: 2-Phospho-D-glycerate <=> Phosphoenolpyruvate. 2-Phospho-D-glycerate <=> Phosphoenolpyruvate + H2O (R00658, EC 4.2.1.11). Catalysed by enolase 1/2/3: eno (FIU93_20475).
Step 6: Phosphoenolpyruvate <=> Oxaloacetate. Reaction R00345. No gene is listed for this step.
Step 7: Oxaloacetate <=> (S)-Malate. Reaction R00342 (mdh1), as in step 4 of reaction sequence 10.
Step 8: (S)-Malate <=> L-Malyl-CoA. Reaction R01256. No gene is listed for this step.
Step 9: L-Malyl-CoA <=> Glyoxylate. Reaction R00473 (mcl2), as in step 10 of reaction sequence 6.
Step 10: Glyoxylate <=> Glycine. Reaction R00588 (FIU93_04565), as in step 2 of reaction sequence 12.

## Reaction sequence 13
Step 1: Sulfate <=> Adenylyl sulfate. ATP + Sulfate <=> Diphosphate + Adenylyl sulfate (R00529, EC 2.7.7.4). Catalysed by bifunctional enzyme CysN/CysC: cysNC (FIU93_26200); sulfate adenylyltransferase subunit 2: cysD (FIU93_26205).
Step 2: Adenylyl sulfate <=> 3'-Phosphoadenylyl sulfate. ATP + Adenylyl sulfate <=> ADP + 3'-Phosphoadenylyl sulfate (R00509, EC 2.7.1.25). Catalysed by bifunctional enzyme CysN/CysC: cysNC.
Step 3: 3'-Phosphoadenylyl sulfate <=> Sulfite. Thioredoxin + 3'-Phosphoadenylyl sulfate <=> Thioredoxin disulfide + Sulfite + Adenosine 3',5'-bisphosphate (R02021, EC 1.8.4.8). Catalysed by phosphoadenosine phosphosulfate reductase: cysH (FIU93_01675).
Step 4: Sulfite <=> Hydrogen sulfide. Hydrogen sulfide + 3 NADP+ + 3 H2O <=> Sulfite + 3 NADPH + 3 H+ (R00858, EC 1.8.1.2). Catalysed by sulfite reductase (NADPH) hemoprotein beta-component: sir (FIU93_01680).

## Reaction sequence 14 (genes listed for only part of it)
Step 1: D-Galacturonate <=> D-Tagaturonate (R01983, EC 5.3.1.12). Catalysed by glucuronate isomerase: uxaC (FIU93_12275).
Step 2: D-Tagaturonate <=> D-Altronate. D-Altronate + NAD+ <=> D-Tagaturonate + NADH + H+ (R02555, EC 1.1.1.58). Catalysed by tagaturonate reductase: uxaB (FIU93_29140).
Step 3: D-Altronate <=> 2-Dehydro-3-deoxy-D-gluconate. Reaction R01540. No gene is listed for this step.
Step 4: 2-Dehydro-3-deoxy-D-gluconate <=> 2-Dehydro-3-deoxy-6-phospho-D-gluconate. ATP + 2-Dehydro-3-deoxy-D-gluconate <=> ADP + 2-Dehydro-3-deoxy-6-phospho-D-gluconate (R01541, EC 2.7.1.45). Catalysed by 2-dehydro-3-deoxygluconokinase: kdgK1 (FIU93_11015), kdgK2 (FIU93_12285).
Step 5: 2-Dehydro-3-deoxy-6-phospho-D-gluconate <=> Pyruvate + D-Glyceraldehyde 3-phosphate. 2-Dehydro-3-deoxy-6-phospho-D-gluconate <=> D-Glyceraldehyde 3-phosphate + Pyruvate (R05605, EC 4.1.2.14). Catalysed by 2-dehydro-3-deoxyphosphogluconate aldolase / (4S)-4-hydroxy-2-oxoglutarate aldolase: eda (FIU93_15460).

## Reaction sequence 15 (genes listed for only part of it)
Step 1: 3,4-Dihydroxyphenylacetate <=> 2-Hydroxy-5-carboxymethylmuconate semialdehyde. 3,4-Dihydroxyphenylacetate + Oxygen <=> 2-Hydroxy-5-carboxymethylmuconate semialdehyde (R03303, EC 1.13.11.15). Catalysed by 3,4-dihydroxyphenylacetate 2,3-dioxygenase: hpcB (FIU93_12320).
Step 2: 2-Hydroxy-5-carboxymethylmuconate semialdehyde <=> 5-Carboxymethyl-2-hydroxymuconate. 2-Hydroxy-5-carboxymethylmuconate semialdehyde + NAD+ + H2O <=> 5-Carboxymethyl-2-hydroxymuconate + NADH + H+ (R04418, EC 1.2.1.60). Catalysed by 5-carboxymethyl-2-hydroxymuconic-semialdehyde dehydrogenase: amnC (FIU93_12325).
Step 3: 5-Carboxymethyl-2-hydroxymuconate <=> 5-Carboxy-2-oxohept-3-enedioate (R04379, EC 5.3.3.10). Catalysed by 5-carboxymethyl-2-hydroxymuconate isomerase: hpcD1 (FIU93_09670), hpcD2 (FIU93_12330).
Step 4: 5-Carboxy-2-oxohept-3-enedioate <=> 2-Hydroxyhepta-2,4-dienedioate. Reaction R04380. No gene is listed for this step.
Step 5: 2-Hydroxyhepta-2,4-dienedioate <=> 2-Oxohept-3-enedioate. Reaction R04134. No gene is listed for this step.

## Reaction sequence 16 (genes listed for only part of it)
Step 1: Ectoine <=> N(alpha)-Acetyl-L-2,4-diaminobutyrate. Ectoine + H2O <=> N(alpha)-Acetyl-L-2,4-diaminobutyrate (R09800, EC 3.5.4.44). Catalysed by ectoine hydrolase: pepQ2 (FIU93_20645).
Step 2: N(alpha)-Acetyl-L-2,4-diaminobutyrate <=> L-2,4-Diaminobutanoate. Reaction R09801. No gene is listed for this step.
Step 3: L-2,4-Diaminobutanoate <=> L-Aspartate 4-semialdehyde. L-Glutamate + L-Aspartate 4-semialdehyde <=> 2-Oxoglutarate + L-2,4-Diaminobutanoate (R06977, EC 2.6.1.76). Catalysed by L-2,4-diaminobutyrate transaminase: tpa4 (FIU93_20670).

The pathway described above: Microbial metabolism in diverse environments - Labrenzia sp. THAF35
KEGG pathway labt01120
Class: Pathway map
